Gut microbiome atlas model msp_0732: Exchange and demand reactions
Organism: Clostridiales bacterium CIM:MAG 442 (metagenomic species pangenome msp_0732)
128 reactions.

Boundary reactions, boundary, both ways: Cl-; Cu2+; Mg; Ca2+; H2O; H2; Fe2+; fe3; L-Alanine; L-Arginine; L-Asparagine; L-Aspartate; L-Cysteine; L-Glutamate; L-Glutamine; L-Histidine; L-Isoleucine; L-Leucine; L-Lysine; L-Methionine; L-Phenylalanine; L-Threonine; L-Tryptophan; L-Tyrosine; L-Valine; Glycine; L-Proline; Mn2+; Co2+; Folate; H+; Zn2+; L-Serine.
Boundary reactions, boundary, closed by default: Sulfate; NH3; O2; H2S; Amylotriose; BIOT; Cytidine; Cytosine; D-Alanine; Deoxyguanosine; Deoxyinosine; Deoxyuridine; D-Serine; GLUM; Glycerol; GSH; Guanine; Homocysteine; L-Inositol; Ornithine; PPi; XAN; 5'-Deoxyadenosine; BET; Carnosine; Citrate; Cys-Gly; Glycolaldehyde; Maltohexaose; Methanol; N-Acetyl-D-glucosamine; PM; Putrescine; Sorbitol; Spermidine; Thiamin; Adenine; Nicotinamide; D-Glutamate; N-Acetyl-D-mannosamine; Siroheme; Menaquinone 7; 2-Demethylmenaquinone 8; Menaquinone 8; Ubiquinone-8; Neu5Ac; Nicotinamide ribonucleotide; 1,2-Diacyl-sn-glycerol dioctadecanoyl; L-Fucose; Amylose; Melitose; H2O2; Sulfite.
Boundary reactions, boundary, leaves the system: Biomass; Butyrate; D-Lactate; Ethanol; Formate; Propionate; CO2; Acetate; Succinate; Acetaldehyde; Choline; Acetoacetate; Fumarate; indol; Isovaleric acid.
Boundary reactions, boundary, enters the system: Phosphate; D-Glucose; Adenosine; AMP; Deoxyadenosine; Deoxycytidine; D-Ribose; Heme; HYXN; Inosine; LACT; Maltose; Niacin; Pyridoxal; Riboflavin; Sucrose; Thymidine; Thyminose; Uracil; Uridine; PAN; D-Fructose; D-Mannose; L-Rhamnose; beta D-Galactose; Starch; Melibiose.